A KEGG organism pathway
Organism: Leptotrichia sp. oral taxon 847 (Prokaryotes > Bacteria > Fusobacteriota > Leptotrichia)
Genes are placed on KEGG's reference pathway by orthology. The organism may not use every step.
Only part of this genome's gene assignments is listed here.

Interactions and regulation (reference wiring, genes placed by orthology)
* Key: -> activation, -| inhibition, => induced expression, =| repressed expression, --- binding, -+- dissociation, ..> indirect effect, -/- lost interaction, ... state change.
* beta-Lactam antibiotics -| AXF11_00665 [mrcA]; AXF11_04905 [mrdA]; AXF11_07050 [acrB]
* beta-Lactam antibiotics -> AXF11_05655 [oppA] group (AXF11_05655 [oppA], AXF11_05660 [oppA], AXF11_10090 [oppA], AXF11_05635 [oppB], AXF11_05640 [oppC], AXF11_05645 [oppD], AXF11_05650 [oppF]) (indirect effect)

Genes
* AXF11_00665: penicillin-binding protein [K05366; EC 2.4.99.28, 3.4.16.4]
* AXF11_04905: penicillin-binding protein [K05515; EC 3.4.16.4]
* AXF11_05650: peptide ABC transporter ATP-binding protein [K10823]
* AXF11_05655: ABC transporter substrate-binding protein [K15580]
* AXF11_05660: ABC transporter substrate-binding protein [K15580]
* AXF11_10090: peptide ABC transporter substrate-binding protein [K15580]
* AXF11_05635: peptide ABC transporter permease [K15581]
* AXF11_05640: diguanylate cyclase [K15582]
* AXF11_05645: peptide ABC transporter ATP-binding protein [K15583]
* AXF11_07050: acriflavin resistance protein [K18138]

This pathway is beta-Lactam resistance - Leptotrichia sp. oral taxon 847.
KEGG pathway lot01501
Class: Human Diseases > Drug resistance: antimicrobial

The beta-lactam antibiotics are the most widely used group of antibiotics, which exert their effect by interfering with the structural crosslinking of peptidoglycans in bacterial cell walls. Over the past decades, a rapid increase in the number of beta-lactam-resistant clinical isolates is observed. Bacterial resistance to beta-lactam antibiotics can be achieved by any of the following strategies: producing inactivating enzymes called beta-lactamases, altering the beta-lactam targets of penicillin-binding proteins (PBPs), reducing transport of beta-lactams into the periplasmic space via changes in porins, and using the mechanisms for exclusion of beta-lactams by way of efflux pumps. Resistance may result from intrinsic properties of organisms, through gene mutations, and through plasmid- and transposon-specified genes.
